Lipopolysaccharide biosynthesis in Actinomyces israelii
Subsystem of 1659.4 (emmamglass/PATHGENN), a genome-scale metabolic model of Actinomyces israelii. It holds 3 reactions and 3 genes.
The model file names no subsystems; reactions are grouped by the subsystem or pathway that their identifiers have in BiGG, VMH, KEGG or MetaCyc, so a group may be only a fragment of its pathway.
Gene identifiers with a prefix, such as cph:Cpha266_0347, appear to be sequence matches in KEGG and can belong to other species.

- kdo2-lipid iva + Dodecanoyl-ACP ⇌ Lauroyl-KDO2-lipid IV(A) + ACP in the cytosol. LAUROYLACYLTRAN-RXN (EC 2.3.1.-, 2.3.1.241), encoded by cph:Cpha266_0347.
- UDP-2,3-bis(3-hydroxytetradecanoyl)glucosamine + Lipid X ⇌ Lipid A disaccharide + UDP in the cytosol. Udp-2,3-Bis(3-Hydroxytetradecanoyl)Glucosamine:2,3-Bis-(3-Hydroxytetradecanoyl)-Alpha-D-Glucosaminyl-1-Phosphate 2,3-Bis(3-Hydroxytetradecanoyl)-Glucosaminyltransferase (EC 2.4.1.182), encoded by bacc:BRDCF_p905.
- KDO-lipid IV(A) + ATP ⇌ 4-O-Phospho-alpha-Kdo-(2->6)-lipid IVA + ADP + H+ in the cytosol. Atp:(Kdo)-Lipid Iva 3-Deoxy-Alpha-D-Manno-Oct-2-Ulopyranose 4-Phosphotransferase (EC 2.7.1.166), encoded by hsi:BOX17_08010.

Genes: cph:Cpha266_0347, bacc:BRDCF_p905, hsi:BOX17_08010